One subsystem of iCN718 strain model 470.774, a genome-scale metabolic model of Acinetobacter baumannii strain 470.774: 20 reactions and 36 genes.

1. Aspartate kinase, EC 2.7.2.4
   L-Aspartate + ATP C10H12N5O13P3 -> 4-Phospho-L-aspartate + ADP C10H12N5O10P2  (cytosol)
   Genes: ABAYE2596

2. Aspartate-semialdehyde dehydrogenase, EC 1.2.1.11
   4-Phospho-L-aspartate + H+ + Nicotinamide adenine dinucleotide phosphate - reduced -> L-Aspartate 4-semialdehyde + Nicotinamide adenine dinucleotide phosphate + Phosphate  (cytosol)
   Genes: ABAYE3348

3. Homoserine kinase, EC 2.7.1.39
   ATP C10H12N5O13P3 + L-Homoserine -> ADP C10H12N5O10P2 + H+ + O-Phospho-L-homoserine  (cytosol)
   Genes: ABAYE0244

4. Threonine synthase, EC 4.2.3.1
   H2O + O-Phospho-L-homoserine -> Phosphate + L-Threonine  (cytosol)
   Genes: ABAYE3531

5. L-threonine deaminase, EC 4.3.1.19
   L-Threonine -> 2-Oxobutanoate + Ammonium  (cytosol)
   Genes: ABAYE0691 or ABAYE1083 or ABAYE1649

6. Threonyl-tRNA synthetase, EC 6.1.1.3
   ATP C10H12N5O13P3 + L-Threonine + TRNA(Thr) -> AMP C10H12N5O7P + Diphosphate + L-Threonyl-tRNA(Thr)  (cytosol)
   Genes: ABAYE3169

7. Phosphoglycerate dehydrogenase, EC 1.1.1.95
   3-Phospho-D-glycerate + Nicotinamide adenine dinucleotide -> 3-Phosphohydroxypyruvate + H+ + Nicotinamide adenine dinucleotide - reduced  (cytosol)
   Genes: ABAYE0332

8. Phosphoserine transaminase, EC 2.6.1.52
   3-Phosphohydroxypyruvate + L-Glutamate -> 2-Oxoglutarate + O-Phospho-L-serine  (cytosol)
   Genes: ABAYE0877

9. DABAAT, EC 2.6.1.76
   L-2,4-Diaminobutanoate + 2-Oxoglutarate + 2 H+ -> L-Aspartate 4-semialdehyde + L-Glutamate  (cytosol)
   Genes: ABAYE1026

10. Phosphoserine phosphatase (L-serine), EC 3.1.3.3
   H2O + O-Phospho-L-serine -> Phosphate + L-Serine  (cytosol)
   Genes: ABAYE0098

11. L-serine deaminase, EC 4.3.1.15, 4.3.1.17, 4.3.1.19
   L-Serine <-> Ammonium + Pyruvate  (cytosol)
   Genes: ABAYE2377 or (ABAYE0691 or ABAYE1083 or ABAYE1649)

12. D-serine deaminase, EC 4.3.1.18
   D-Serine <-> Ammonium + Pyruvate  (cytosol)
   Genes: ABAYE2819

13. Seryl-tRNA synthetase, EC 6.1.1.11
   ATP C10H12N5O13P3 + L-Serine + TRNA(Ser) -> AMP C10H12N5O7P + Diphosphate + L-Seryl-tRNA(Ser)  (cytosol)
   Genes: ABAYE0757

14. Glycine hydroxymethyltransferase, reversible, EC 2.1.2.1
   L-Serine + 5,6,7,8-Tetrahydrofolate <-> Glycine + H2O + 5,10-Methylenetetrahydrofolate  (cytosol)
   Genes: ABAYE2577 or ABAYE2646

15. Glycyl-tRNA synthetase, EC 6.1.1.14
   ATP C10H12N5O13P3 + Glycine + TRNA(Gly) -> AMP C10H12N5O7P + Glycyl-tRNA(Gly) + Diphosphate  (cytosol)
   Genes: ABAYE0367 and ABAYE0368

16. Dihydrolipoamide dehydrogenase
   Dihydrolipoyl carrier protein LarG + Nicotinamide adenine dinucleotide -> H+ + Lipoyl carrier protein LarG + Nicotinamide adenine dinucleotide - reduced  (cytosol)
   Genes: ABAYE0505 or ABAYE0782 or ABAYE1945

17. Betaine-aldehyde dehydrogenase, EC 1.2.1.8
   Betaine aldehyde + H2O + Nicotinamide adenine dinucleotide -> Glycine betaine + 2 H+ + Nicotinamide adenine dinucleotide - reduced  (cytosol)
   Genes: ABAYE2867

18. BEF
   Betaine aldehyde + Flavin adenine dinucleotide oxidized + H2O -> Flavin adenine dinucleotide reduced + Glycine betaine + 2 H+  (cytosol)
   Genes: ABAYE2868

19. CAOPT
   Aminoacetone + O2 <-> Hydrogen peroxide + Methylglyoxal + Ammonia  (cytosol)
   Genes: tynA [ABAYE1710]

20. Aldose reductase (methylglyoxal), EC 1.1.1, 1.1.1.-
   H+ + Methylglyoxal + Nicotinamide adenine dinucleotide phosphate - reduced -> Acetol cytosol + Nicotinamide adenine dinucleotide phosphate  (cytosol)
   Genes: ABAYE0043 or ABAYE0109 or ABAYE0479 or ABAYE1356 or ABAYE2589 or ABAYE2607 or ABAYE2613 or ABAYE2618 or ABAYE2845 or ABAYE3187 or ABAYE3378

Subsystem: Glycine, serine and threonine metabolism